Benzoate degradation - Acinetobacter baumannii AYE
KEGG pathway aby00362
Organism: Acinetobacter baumannii AYE (Prokaryotes > Bacteria > other Gammaproteobacteria > Acinetobacter)
Genes are placed on KEGG's reference pathway by orthology. The organism may not use every step.
Class: Metabolism > Xenobiotics biodegradation and metabolism

[Catechol ortho-cleavage, catechol => 3-oxoadipate (module M00568, complete in this genome)]
1. Catechol => cis,cis-Muconate. Catechol + Oxygen <=> cis,cis-Muconate (R00817, EC 1.13.11.1). Catalysed by catechol 1,2-dioxygenase: catA (ABAYE1718).
2. cis,cis-Muconate <=> (S)-5-Oxo-2,5-dihydrofuran-2-acetate (R06989, EC 5.5.1.1). Catalysed by muconate cycloisomerase: catB (ABAYE1720).
3. (S)-5-Oxo-2,5-dihydrofuran-2-acetate <=> 2-Oxo-2,3-dihydrofuran-5-acetate (R06990, EC 5.3.3.4). Catalysed by muconolactone D-isomerase: catC (ABAYE1719).
4. 2-Oxo-2,3-dihydrofuran-5-acetate => 3-Oxoadipate. 2-Oxo-2,3-dihydrofuran-5-acetate + H2O <=> 3-Oxoadipate (R02991, EC 3.1.1.24). Catalysed by 3-oxoadipate enol-lactonase: pcaD (ABAYE1677), catD (ABAYE1714).

[Further reactions]
- Cyclohexane-1-carboxylate => trans-4-Hydroxycyclohexanecarboxylate. Cyclohexane-1-carboxylate + 2 Reduced ferredoxin + Oxygen + 2 H+ <=> trans-4-Hydroxycyclohexanecarboxylate + 2 Oxidized ferredoxin + H2O (R13327, EC 1.14.15.40). Catalysed by 3-phenylpropionate/trans-cinnamate dioxygenase ferredoxin reductase component: ABAYE2843; ferredoxin, 2Fe-2S: fdx (ABAYE2026).
- 3-Oxoadipate => 3-Oxoadipyl-CoA. Succinyl-CoA + 3-Oxoadipate <=> Succinate + 3-Oxoadipyl-CoA (R02990, EC 2.8.3.6). Catalysed by 3-oxoadipate CoA-transferase, alpha subunit: pcaI (ABAYE1673), catI (ABAYE1717), dcaI (ABAYE2301); 3-oxoadipate CoA-transferase, beta subunit: pcaJ (ABAYE1674), catJ (ABAYE1716), dcaJ (ABAYE2300).
- 3-Oxoadipyl-CoA => Succinyl-CoA + Acetyl-CoA. Succinyl-CoA + Acetyl-CoA <=> CoA + 3-Oxoadipyl-CoA (R00829, EC 2.3.1.16, 2.3.1.174). Catalysed by acetyl-CoA acyltransferase: fadA (ABAYE3471); 3-oxoadipyl-CoA thiolase: pcaF (ABAYE1675), catF (ABAYE1715), paaJ (ABAYE2367).
- 3,4-Dihydroxybenzoate => 3-Carboxy-cis,cis-muconate. 3,4-Dihydroxybenzoate + Oxygen <=> 3-Carboxy-cis,cis-muconate (R01631, EC 1.13.11.3). Catalysed by protocatechuate 3,4-dioxygenase, alpha subunit: pcaG (ABAYE1681); protocatechuate 3,4-dioxygenase, beta subunit: pcaH (ABAYE1680).
- 3-Carboxy-cis,cis-muconate => 2-Carboxy-2,5-dihydro-5-oxofuran-2-acetate. 2-Carboxy-2,5-dihydro-5-oxofuran-2-acetate <=> 3-Carboxy-cis,cis-muconate (R03307, EC 5.5.1.2). Catalysed by 3-carboxy-cis,cis-muconate cycloisomerase: pcaB (ABAYE1676).
- 2-Carboxy-2,5-dihydro-5-oxofuran-2-acetate <=> 2-Oxo-2,3-dihydrofuran-5-acetate. 2-Carboxy-2,5-dihydro-5-oxofuran-2-acetate <=> 2-Oxo-2,3-dihydrofuran-5-acetate + CO2 (R03470, EC 4.1.1.44). Catalysed by 4-carboxymuconolactone decarboxylase: ABAYE1144, pcaC (ABAYE1679), ABAYE2328.
- 4-Hydroxybenzoate <=> 3,4-Dihydroxybenzoate. 4-Hydroxybenzoate + Oxygen + NADPH + H+ <=> 3,4-Dihydroxybenzoate + NADP+ + H2O (R01298, EC 1.14.13.2). Catalysed by p-hydroxybenzoate 3-monooxygenase: pobA (ABAYE2324).
- 3-Hydroxypimeloyl-CoA => 3-Oxopimeloyl-CoA. 3-Hydroxypimeloyl-CoA + NAD+ <=> 3-Oxopimeloyl-CoA + NADH + H+ (R05305, EC 1.1.1.35). Catalysed by 3-hydroxyacyl-CoA dehydrogenase / enoyl-CoA hydratase / 3-hydroxybutyryl-CoA epimerase: ABAYE0628; 3-hydroxyacyl-CoA dehydrogenase / enoyl-CoA hydratase / 3-hydroxybutyryl-CoA epimerase / enoyl-CoA isomerase: fadB (ABAYE3470).
- 3-Oxopimeloyl-CoA => Glutaryl-CoA. 3-Oxopimeloyl-CoA + CoA <=> Glutaryl-CoA + Acetyl-CoA (R05586, EC 2.3.1.16). Catalysed by acetyl-CoA acyltransferase: fadA.
- Glutaryl-CoA => Crotonoyl-CoA. Glutaryl-CoA + Electron-transferring flavoprotein <=> Crotonoyl-CoA + Reduced electron-transferring flavoprotein + CO2 (R02488, EC 1.3.8.6). Catalysed by glutaryl-CoA dehydrogenase: gcdH (ABAYE3097).
- Crotonoyl-CoA => (S)-3-Hydroxybutanoyl-CoA. (S)-3-Hydroxybutanoyl-CoA <=> Crotonoyl-CoA + H2O (R03026, EC 4.2.1.17). Catalysed by enoyl-CoA hydratase: dcaE (ABAYE2304), paaF (ABAYE2370), ABAYE3764; 3-hydroxyacyl-CoA dehydrogenase / enoyl-CoA hydratase / 3-hydroxybutyryl-CoA epimerase: ABAYE0628; 3-hydroxyacyl-CoA dehydrogenase / enoyl-CoA hydratase / 3-hydroxybutyryl-CoA epimerase / enoyl-CoA isomerase: fadB.
- (S)-3-Hydroxybutanoyl-CoA => Acetoacetyl-CoA. (S)-3-Hydroxybutanoyl-CoA + NADP+ <=> Acetoacetyl-CoA + NADPH + H+ (R01976, EC 1.1.1.157). Catalysed by 3-hydroxybutyryl-CoA dehydrogenase: dcaH (ABAYE2306), paaH (ABAYE2368).
- Acetoacetyl-CoA => Acetyl-CoA. 2 Acetyl-CoA <=> CoA + Acetoacetyl-CoA (R00238, EC 2.3.1.16, 2.3.1.9). Catalysed by acetyl-CoA C-acetyltransferase: putative thiolase (ABAYE0629), ABAYE0638, ABAYE1513, ABAYE1916; acetyl-CoA acyltransferase: fadA.
- Benzoate => (1R,6S)-1,6-Dihydroxycyclohexa-2,4-diene-1-carboxylate. Benzoate + NADH + H+ + Oxygen <=> (1R,6S)-1,6-Dihydroxycyclohexa-2,4-diene-1-carboxylate + NAD+ (R05621, EC 1.14.12.10). Catalysed by benzoate/toluate 1,2-dioxygenase subunit alpha: benA (ABAYE2555); benzoate/toluate 1,2-dioxygenase subunit beta: benB (ABAYE2556); benzoate/toluate 1,2-dioxygenase reductase component: benC (ABAYE2557).
- (1R,6S)-1,6-Dihydroxycyclohexa-2,4-diene-1-carboxylate => Catechol. (1R,6S)-1,6-Dihydroxycyclohexa-2,4-diene-1-carboxylate + NAD+ <=> Catechol + NADH + CO2 + H+ (R00813, EC 1.3.1.25). Catalysed by dihydroxycyclohexadiene carboxylate dehydrogenase: benD (ABAYE2558).
- Benzoate => (1R,6S)-1,6-Dihydroxycyclohexa-2,4-diene-1-carboxylate. Benzoate + NADPH + H+ + Oxygen <=> (1R,6S)-1,6-Dihydroxycyclohexa-2,4-diene-1-carboxylate + NADP+ (R05622, EC 1.14.12.10). Catalysed by benzoate/toluate 1,2-dioxygenase subunit alpha: benA; benzoate/toluate 1,2-dioxygenase subunit beta: benB; benzoate/toluate 1,2-dioxygenase reductase component: benC.

[Modules complete in this genome]
- Benzoate degradation, benzoate => catechol / methylbenzoate => methylcatechol (M00551)
- Catechol ortho-cleavage, catechol => 3-oxoadipate (M00568)
